Peptidoglycan biosynthesis - Chlamydia trachomatis A/7249
KEGG pathway ctrz00550
Organism: Chlamydia trachomatis A/7249 (Prokaryotes > Bacteria > Chlamydiota > Chlamydia)
Derived from the reference map by orthology, which does not show that the pathway is active here.
Class: Metabolism > Glycan biosynthesis and metabolism

Peptidoglycan is a macromolecule made of long aminosugar strands cross-linked by short peptides. It forms the cell wall in bacteria surrounding the cytoplasmic membrane. The glycan strands are typically comprised of repeating N-acetylglucosamine (GlcNAc) and N-acetylmuramic acid (MurNAc) disaccharides. Each MurNAc is linked to a peptide of three to five amino acid residues. Disaccharide subunits are first assembled on the cytoplasmic side of the bacterial membrane on a polyisoprenoid anchor (lipid I and II). Polymerization of disaccharide subunits by transglycosylases and cross-linking of glycan strands by transpeptidases occur on the other side of the membrane. Bacterial cell wall biosynthesis inhibitors form a major class of antibiotics.

## Reactions
- UDP-N-acetyl-alpha-D-glucosamine => UDP-N-acetyl-3-(1-carboxyvinyl)-D-glucosamine. Phosphoenolpyruvate + UDP-N-acetyl-alpha-D-glucosamine <=> UDP-N-acetyl-3-(1-carboxyvinyl)-D-glucosamine + Orthophosphate (R00660, EC 2.5.1.7). Catalysed by UDP-N-acetylglucosamine 1-carboxyvinyltransferase: A7249_00487.
- UDP-N-acetyl-3-(1-carboxyvinyl)-D-glucosamine => UDP-N-acetylmuramate. UDP-N-acetylmuramate + NAD+ <=> UDP-N-acetyl-3-(1-carboxyvinyl)-D-glucosamine + NADH + H+ (R03191, EC 1.3.1.98). Catalysed by UDP-N-acetylmuramate dehydrogenase: A7249_00894.
- UDP-N-acetylmuramoyl-L-alanine => UDP-N-acetylmuramoyl-L-alanyl-D-glutamate. ATP + UDP-N-acetylmuramoyl-L-alanine + D-Glutamate <=> ADP + Orthophosphate + UDP-N-acetylmuramoyl-L-alanyl-D-glutamate (R02783, EC 6.3.2.9). Catalysed by UDP-N-acetylmuramoylalanine--D-glutamate ligase: A7249_00818.
- UDP-N-acetylmuramoyl-L-alanyl-gamma-D-glutamyl-L-lysine + D-Alanyl-D-alanine => UDPMurNAc(oyl-L-Ala-D-gamma-Glu-L-Lys-D-Ala-D-Ala). ATP + UDP-N-acetylmuramoyl-L-alanyl-gamma-D-glutamyl-L-lysine + D-Alanyl-D-alanine <=> ADP + Orthophosphate + UDPMurNAc(oyl-L-Ala-D-gamma-Glu-L-Lys-D-Ala-D-Ala) (R04573, EC 6.3.2.10). Catalysed by UDP-N-acetylmuramoyl-tripeptide--D-alanyl-D-alanine ligase: A7249_00816.
- UDPMurNAc(oyl-L-Ala-D-gamma-Glu-L-Lys-D-Ala-D-Ala) + di-trans,poly-cis-Undecaprenyl phosphate => MurAc(oyl-L-Ala-D-gamma-Glu-L-Lys-D-Ala-D-Ala)-diphospho-undecaprenol. UDPMurNAc(oyl-L-Ala-D-gamma-Glu-L-Lys-D-Ala-D-Ala) + di-trans,poly-cis-Undecaprenyl phosphate <=> UMP + MurAc(oyl-L-Ala-D-gamma-Glu-L-Lys-D-Ala-D-Ala)-diphospho-undecaprenol (R05629, EC 2.7.8.13). Catalysed by phospho-N-acetylmuramoyl-pentapeptide-transferase: A7249_00817.
- MurAc(oyl-L-Ala-D-gamma-Glu-L-Lys-D-Ala-D-Ala)-diphospho-undecaprenol => Undecaprenyl-diphospho-N-acetylmuramoyl-(N-acetylglucosamine)-L-alanyl-gamma-D-glutamyl-L-lysyl-D-alanyl-D-alanine. MurAc(oyl-L-Ala-D-gamma-Glu-L-Lys-D-Ala-D-Ala)-diphospho-undecaprenol + UDP-N-acetyl-alpha-D-glucosamine <=> Undecaprenyl-diphospho-N-acetylmuramoyl-(N-acetylglucosamine)-L-alanyl-gamma-D-glutamyl-L-lysyl-D-alanyl-D-alanine + UDP (R05662, EC 2.4.1.227). Catalysed by UDP-N-acetylglucosamine--N-acetylmuramyl-(pentapeptide) pyrophosphoryl-undecaprenol N-acetylglucosamine transferase: A7249_00821.
- UDP-N-acetylmuramoyl-L-alanyl-D-glutamate => UDP-N-acetylmuramoyl-L-alanyl-gamma-D-glutamyl-meso-2,6-diaminopimelate. ATP + UDP-N-acetylmuramoyl-L-alanyl-D-glutamate + meso-2,6-Diaminoheptanedioate <=> ADP + Orthophosphate + UDP-N-acetylmuramoyl-L-alanyl-gamma-D-glutamyl-meso-2,6-diaminopimelate (R02788, EC 6.3.2.13). Catalysed by UDP-N-acetylmuramoyl-L-alanyl-D-glutamate--2,6-diaminopimelate ligase: A7249_00285.
- UDP-N-acetylmuramoyl-L-alanyl-gamma-D-glutamyl-meso-2,6-diaminopimelate + D-Alanyl-D-alanine => UDP-N-acetylmuramoyl-L-alanyl-D-glutamyl-6-carboxy-L-lysyl-D-alanyl-D-alanine. ATP + UDP-N-acetylmuramoyl-L-alanyl-gamma-D-glutamyl-meso-2,6-diaminopimelate + D-Alanyl-D-alanine <=> ADP + Orthophosphate + UDP-N-acetylmuramoyl-L-alanyl-D-glutamyl-6-carboxy-L-lysyl-D-alanyl-D-alanine (R04617, EC 6.3.2.10). Catalysed by UDP-N-acetylmuramoyl-tripeptide--D-alanyl-D-alanine ligase: A7249_00816.
- UDP-N-acetylmuramoyl-L-alanyl-D-glutamyl-6-carboxy-L-lysyl-D-alanyl-D-alanine + di-trans,poly-cis-Undecaprenyl phosphate => Undecaprenyl-diphospho-N-acetylmuramoyl-L-alanyl-D-glutamyl-meso-2,6-diaminopimeloyl-D-alanyl-D-alanine. UDP-N-acetylmuramoyl-L-alanyl-D-glutamyl-6-carboxy-L-lysyl-D-alanyl-D-alanine + di-trans,poly-cis-Undecaprenyl phosphate <=> UMP + Undecaprenyl-diphospho-N-acetylmuramoyl-L-alanyl-D-glutamyl-meso-2,6-diaminopimeloyl-D-alanyl-D-alanine (R05630, EC 2.7.8.13). Catalysed by phospho-N-acetylmuramoyl-pentapeptide-transferase: A7249_00817.
- Undecaprenyl-diphospho-N-acetylmuramoyl-L-alanyl-D-glutamyl-meso-2,6-diaminopimeloyl-D-alanyl-D-alanine => Undecaprenyl-diphospho-N-acetylmuramoyl-(N-acetylglucosamine)-L-alanyl-D-glutamyl-meso-2,6-diaminopimeloyl-D-alanyl-D-alanine. Undecaprenyl-diphospho-N-acetylmuramoyl-L-alanyl-D-glutamyl-meso-2,6-diaminopimeloyl-D-alanyl-D-alanine + UDP-N-acetyl-alpha-D-glucosamine <=> Undecaprenyl-diphospho-N-acetylmuramoyl-(N-acetylglucosamine)-L-alanyl-D-glutamyl-meso-2,6-diaminopimeloyl-D-alanyl-D-alanine + UDP (R05032, EC 2.4.1.227). Catalysed by UDP-N-acetylglucosamine--N-acetylmuramyl-(pentapeptide) pyrophosphoryl-undecaprenol N-acetylglucosamine transferase: A7249_00821.
- UDP-N-acetyl-3-(1-carboxyvinyl)-D-glucosamine => UDP-N-acetylmuramate. UDP-N-acetylmuramate + NADP+ <=> UDP-N-acetyl-3-(1-carboxyvinyl)-D-glucosamine + NADPH + H+ (R03192, EC 1.3.1.98). Catalysed by UDP-N-acetylmuramate dehydrogenase: A7249_00894.
- D-Alanine <=> D-Alanyl-D-alanine. ATP + 2 D-Alanine <=> ADP + Orthophosphate + D-Alanyl-D-alanine (R01150, EC 6.3.2.4). Catalysed by D-alanine-D-alanine ligase: A7249_00822.
- trans,trans-Farnesyl diphosphate => di-trans,poly-cis-Undecaprenyl diphosphate. trans,trans-Farnesyl diphosphate + 8 Isopentenyl diphosphate <=> di-trans,poly-cis-Undecaprenyl diphosphate + 8 Diphosphate (R06447, EC 2.5.1.31). Catalysed by undecaprenyl diphosphate synthase: A7249_00482.

## Other genes on the map
- A7249_00286: peptidoglycan synthase FtsI [K03587; EC 3.4.16.4]
- A7249_00591: D-alanyl-D-alanine carboxypeptidase fraction C [K07258; EC 3.4.16.4]
